Metabolic pathways - Condylostylus longicornis (part 5 of 9)
KEGG pathway clon01100
Organism: Condylostylus longicornis (Eukaryotes > Animals > Insects > Diptera)
Genes are placed on KEGG's reference pathway by orthology. The organism may not use every step.

[CMP-Neu5Ac/Neu5Gc biosynthesis, animals, UDP-GlcNAc => CMP-Neu5Ac => CMP-Neu5Gc (module M00955, partly present)]
5) N-Acetylneuraminate <=> CMP-N-acetylneuraminate. CTP + N-Acetylneuraminate <=> Diphosphate + CMP-N-acetylneuraminate (R01117, EC 2.7.7.43). Catalysed by N-acylneuraminate/3-deoxy-D-glycero-D-galacto-nononate cytidylyltransferase: Csas (129615156).
6) CMP-N-acetylneuraminate <=> CMP-N-glycoloylneuraminate. Reaction R01115. No gene is listed for this step.

[C19-Steroid hormone biosynthesis, pregnenolone => testosterone => dihydrotestosterone (module M00976, partly present)]
1) Pregnenolone <=> 17alpha-Hydroxypregnenolone. Reaction R03783. No gene is listed for this step.
2) 17alpha-Hydroxypregnenolone <=> Dehydroepiandrosterone. Reaction R08517. No gene is listed for this step.
3) Dehydroepiandrosterone <=> Androstenedione. Dehydroepiandrosterone + NAD+ <=> Androstenedione + NADH + H+ (R01837, EC 1.1.1.145, 5.3.3.1). Catalysed by 3beta-hydroxy-Delta5-steroid dehydrogenase / steroid Delta-isomerase: 129611542.
4) Androstenedione <=> Testosterone. Testosterone + NAD+ <=> Androstenedione + NADH + H+ (R01836, EC 1.1.1.239). Catalysed by 17beta-estradiol 17-dehydrogenase / 3alpha(17beta)-hydroxysteroid dehydrogenase (NAD+) / 3-oxoacyl-[acyl-carrier protein] reductase alpha subunit: 129618987.
5) Testosterone <=> Dihydrotestosterone. Dihydrotestosterone + NADP+ <=> Testosterone + NADPH + H+ (R02497, EC 1.3.1.22). Catalysed by 3-oxo-5-alpha-steroid 4-dehydrogenase 3 / polyprenol reductase: 129608640.

[GABA (gamma-Aminobutyrate) shunt (module M00027, partly present)]
1) L-Glutamate <=> 4-Aminobutanoate. L-Glutamate <=> 4-Aminobutanoate + CO2 (R00261, EC 4.1.1.15). Catalysed by glutamate decarboxylase: Gad1 (129612540).
2) 4-Aminobutanoate <=> Succinate semialdehyde. Reaction R01648 or R10178. No gene is listed for this step.
3) Succinate semialdehyde <=> Succinate. Succinate semialdehyde + NAD+ + H2O <=> Succinate + NADH + H+ (R00713, EC 1.2.1.24). Catalysed by succinate-semialdehyde dehydrogenase: Ssadh (129612073).

[GABA biosynthesis, eukaryotes, putrescine => GABA (module M00135, partly present)]
1) Putrescine <=> N-Acetylputrescine. Reaction R01156. No gene is listed for this step.
2) N-Acetylputrescine <=> N4-Acetylaminobutanal. N-Acetylputrescine + H2O + Oxygen <=> N4-Acetylaminobutanal + Ammonia + Hydrogen peroxide (R04025, EC 1.4.3.4). Catalysed by monoamine oxidase: shps (129607044).
3) N4-Acetylaminobutanal <=> 4-Acetamidobutanoate. N4-Acetylaminobutanal + NAD+ + H2O <=> 4-Acetamidobutanoate + NADH + H+ (R05050, EC 1.2.1.3). Catalysed by aldehyde dehydrogenase (NAD+): Aldh, 129612227; aldehyde dehydrogenase family 7 member A1: Aldh7A1.
4) 4-Acetamidobutanoate <=> 4-Aminobutanoate. Reaction R01987. No gene is listed for this step.

[Phosphatidylcholine (PC) biosynthesis, choline => PC (module M00090, partly present)]
1) Choline <=> Choline phosphate. ATP + Choline <=> ADP + Choline phosphate (R01021, EC 2.7.1.32). Catalysed by choline kinase: 129617842; choline/ethanolamine kinase: 129606047.
2) Choline phosphate <=> CDP-choline. CTP + Choline phosphate <=> Diphosphate + CDP-choline (R01890, EC 2.7.7.15). Catalysed by choline-phosphate cytidylyltransferase: 129606764.
3) CDP-choline <=> Phosphatidylcholine. Reaction R01321. No gene is listed for this step.

[Phosphatidylethanolamine (PE) biosynthesis, PA => PS => PE (module M00093, partly present)]
1) Phosphatidate <=> CDP-diacylglycerol. CTP + Phosphatidate <=> Diphosphate + CDP-diacylglycerol (R01799, EC 2.7.7.41). Catalysed by phosphatidate cytidylyltransferase: 129606509, Cds (129613647), 129616654.
2) CDP-diacylglycerol <=> Phosphatidylserine. Reaction R01800. No gene is listed for this step.
3) Phosphatidylserine <=> Phosphatidylethanolamine. Phosphatidylserine <=> Phosphatidylethanolamine + CO2 (R02055, EC 4.1.1.65). Catalysed by phosphatidylserine decarboxylase: Pisd (129607911).

[Further reactions]
- (25R)-3alpha,7alpha,12alpha-Trihydroxy-5beta-cholestan-26-oyl-CoA <=> (25S)-3alpha,7alpha,12alpha-Trihydroxy-5beta-cholestan-26-oyl-CoA (R08734, EC 5.1.99.4). Catalysed by alpha-methylacyl-CoA racemase: Amacr (129619224).
- (25R)-3alpha,7alpha-Dihydroxy-5beta-cholestanoyl-CoA <=> (25S)-3alpha,7alpha-Dihydroxy-5beta-cholestanoyl-CoA (R08739, EC 5.1.99.4). Catalysed by alpha-methylacyl-CoA racemase: Amacr.
- (3S)-Citramalyl-CoA <=> Acetyl-CoA + Pyruvate (R00237, EC 4.1.3.25). Catalysed by (S)-citramalyl-CoA lyase: 129606206.
- OPC8-CoA <=> trans-2-Enoyl-OPC8-CoA. OPC8-CoA + FAD <=> trans-2-Enoyl-OPC8-CoA + FADH2 (R07888, EC 1.3.3.6). Catalysed by acyl-CoA oxidase: ACOX1, 129610956, Acox3, 129618580.
- OPC6-CoA <=> trans-2-Enoyl-OPC6-CoA. OPC6-CoA + FAD <=> trans-2-Enoyl-OPC6-CoA + FADH2 (R07892, EC 1.3.3.6). Catalysed by acyl-CoA oxidase: ACOX1, 129610956, Acox3, 129618580.
- OPC4-CoA <=> trans-2-Enoyl-OPC4-CoA. OPC4-CoA + FAD <=> trans-2-Enoyl-OPC4-CoA + FADH2 (R07896, EC 1.3.3.6). Catalysed by acyl-CoA oxidase: ACOX1, 129610956, Acox3, 129618580.
- 4-Coumarate <=> p-Coumaroyl-CoA. ATP + 4-Coumarate + CoA <=> AMP + Diphosphate + p-Coumaroyl-CoA (R01616, EC 6.2.1.12). Catalysed by 4-coumarate--CoA ligase: pdgy (129608084).
- Pyruvate <=> Oxaloacetate. ATP + Pyruvate + HCO3- <=> ADP + Orthophosphate + Oxaloacetate (R00344, EC 6.4.1.1). Catalysed by pyruvate carboxylase: 129606514, 129608573.
- Citrate <=> Acetyl-CoA. ATP + Citrate + CoA <=> ADP + Orthophosphate + Acetyl-CoA + Oxaloacetate (R00352, EC 2.3.3.8). Catalysed by ATP citrate (pro-S)-lyase: ATPCL (129607569).
- 2-Oxoglutarate <=> L-Glutamate. L-Glutamate + NADP+ + H2O <=> 2-Oxoglutarate + Ammonia + NADPH + H+ (R00248, EC 1.4.1.3, 1.4.1.4). Catalysed by glutamate dehydrogenase (NAD(P)+): Gdh (129607549); glutamate dehydrogenase (NADP+): 129618374.
- D-Erythrose 4-phosphate + Glycerone phosphate <=> Sedoheptulose 1,7-bisphosphate. Sedoheptulose 1,7-bisphosphate <=> Glycerone phosphate + D-Erythrose 4-phosphate (R01829, EC 4.1.2.13). Catalysed by fructose-bisphosphate aldolase, class I: 129613052, 129617416; fructose-bisphosphate aldolase, class II: 129617041.
- 7,8-Dihydroneopterin 3'-triphosphate <=> 7,8-Dihydroneopterin. 7,8-Dihydroneopterin 3'-triphosphate + 3 H2O <=> 7,8-Dihydroneopterin + 3 Orthophosphate (R04620, EC 3.1.3.1). Catalysed by alkaline phosphatase: 129605535, 129605540, Alp4 (129605581), 129607632, Alp12 (129610672), 129610970, 129611697, 129612000; alkaline phosphatase D: 129617141.
- 3-Methyl-2-oxobutanoic acid <=> L-Valine. L-Valine + 2-Oxoglutarate <=> 3-Methyl-2-oxobutanoic acid + L-Glutamate (R01214, EC 2.6.1.42). Catalysed by branched-chain amino acid aminotransferase: Bcat.
- (S)-3-Methyl-2-oxopentanoic acid <=> L-Isoleucine. L-Isoleucine + 2-Oxoglutarate <=> (S)-3-Methyl-2-oxopentanoic acid + L-Glutamate (R02199, EC 2.6.1.42). Catalysed by branched-chain amino acid aminotransferase: Bcat.
- Dolichyl phosphate D-mannose + [Protein]-L-serine <=> (Man)1 (Ser/Thr)1. Dolichyl phosphate D-mannose + [Protein]-L-serine <=> Dolichyl phosphate + G13027 (R07620, EC 2.4.1.109). Catalysed by dolichyl-phosphate-mannose-protein mannosyltransferase: twisted (129605829), rt (129613602).
- (GalNAc)1 (GlcNAc)1 (Man)1 (Rib-ol)1 (P)2 (Ser/Thr)1 <=> (GalNAc)1 (GlcNAc)1 (Man)1 (Rib-ol)2 (P)3 (Ser/Thr)1. G13093 + CDP-ribitol <=> G13094 + CMP (R12295, EC 2.7.8.-). Catalysed by fukutin-related protein: 129611522.
- (GalNAc)1 (GlcNAc)1 (Man)1 (Rib-ol)2 (Xyl)1 (P)3 (Ser/Thr)1 <=> (GalNAc)1 (GlcA)1 (GlcNAc)1 (Man)1 (Rib-ol)2 (Xyl)1 (P)3 (Ser/Thr)1. G13095 + UDP-D-glucuronate <=> G13096 + UDP (R12296, EC 2.4.1.-). Catalysed by beta-1,4-glucuronyltransferase 1: 129610999.
- D-Glycerate <=> 2-Phospho-D-glycerate. D-Glycerate + ATP <=> 2-Phospho-D-glycerate + ADP (R08572, EC 2.7.1.165). Catalysed by glycerate 2-kinase: 129615489.
- L-Glutamate <=> L-Glutamyl-tRNA(Glu). tRNA(Glu) + L-Glutamate + ATP <=> L-Glutamyl-tRNA(Glu) + Diphosphate + AMP (R05578, EC 6.1.1.17). Catalysed by glutamyl-tRNA synthetase: GluRS-m (129608927); bifunctional glutamyl/prolyl-tRNA synthetase: GluProRS (129607115).
- Malonyl-[acp] methyl ester <=> 3-Ketoglutaryl-[acp] methyl ester. Malonyl-[acp] methyl ester + Malonyl-[acyl-carrier protein] <=> 3-Ketoglutaryl-[acp] methyl ester + CO2 + Acyl-carrier protein (R10115, EC 2.3.1.179). Catalysed by 3-oxoacyl-[acyl-carrier-protein] synthase II: 129606880.
- Glutaryl-[acp] methyl ester <=> 3-Ketopimeloyl-[acp] methyl ester. Glutaryl-[acp] methyl ester + Malonyl-[acyl-carrier protein] <=> 3-Ketopimeloyl-[acp] methyl ester + CO2 + Acyl-carrier protein (R10119, EC 2.3.1.179). Catalysed by 3-oxoacyl-[acyl-carrier-protein] synthase II: 129606880.
- Uridine <=> alpha-D-Ribose 1-phosphate. Uridine + Orthophosphate <=> Uracil + alpha-D-Ribose 1-phosphate (R01876, EC 2.4.2.3). Catalysed by uridine phosphorylase: 129611686, 129611840, 129611972.
- Riboflavin <=> FMN. ATP + Riboflavin <=> ADP + FMN (R00549, EC 2.7.1.26). Catalysed by riboflavin kinase: Rfk (129612645).
- FMN <=> FAD. ATP + FMN <=> Diphosphate + FAD (R00161, EC 2.7.7.2). Catalysed by FAD synthetase: Flad2 (129609972).
- 5-Methoxy-2-methyl-3-(all-trans-polyprenyl)benzene-1,4-diol <=> 3-Demethylubiquinol. 5-Methoxy-2-methyl-3-(all-trans-polyprenyl)benzene-1,4-diol + Reduced acceptor + Oxygen <=> 3-Demethylubiquinol + Acceptor + H2O (R12067, EC 1.14.99.60). Catalysed by 3-demethoxyubiquinol 3-hydroxylase: Coq7.
- (2S,4S)-4-Hydroxy-2,3,4,5-tetrahydrodipicolinate <=> 2,3,4,5-Tetrahydrodipicolinate. 2,3,4,5-Tetrahydrodipicolinate + NAD+ + H2O <=> (2S,4S)-4-Hydroxy-2,3,4,5-tetrahydrodipicolinate + NADH + H+ (R04198, EC 1.17.1.8). Catalysed by 4-hydroxy-tetrahydrodipicolinate reductase: 129617519.
- (2S,4S)-4-Hydroxy-2,3,4,5-tetrahydrodipicolinate <=> 2,3,4,5-Tetrahydrodipicolinate. 2,3,4,5-Tetrahydrodipicolinate + NADP+ + H2O <=> (2S,4S)-4-Hydroxy-2,3,4,5-tetrahydrodipicolinate + NADPH + H+ (R04199, EC 1.17.1.8). Catalysed by 4-hydroxy-tetrahydrodipicolinate reductase: 129617519.
- L-Cystathionine <=> L-Homocysteine. L-Cystathionine + H2O <=> L-Homocysteine + Ammonia + Pyruvate (R01286, EC 4.4.1.13). Catalysed by kynurenine---oxoglutarate transaminase / cysteine-S-conjugate beta-lyase / glutamine---phenylpyruvate transaminase: Kyat (129614026).
- L-Homocysteine <=> L-Methionine. 5-Methyltetrahydropteroyltri-L-glutamate + L-Homocysteine <=> Tetrahydropteroyltri-L-glutamate + L-Methionine (R04405, EC 2.1.1.14). Catalysed by 5-methyltetrahydropteroyltriglutamate--homocysteine methyltransferase: 129617535.
- 5-Carboxy-2-pentenoyl-CoA <=> (3S)-3-Hydroxyadipyl-CoA. 5-Carboxy-2-pentenoyl-CoA + H2O <=> (3S)-3-Hydroxyadipyl-CoA (R06942, EC 4.2.1.17). Catalysed by enoyl-CoA hydratase: Echs1; enoyl-CoA hydratase / long-chain 3-hydroxyacyl-CoA dehydrogenase: Mtpalpha.
- (3S)-3-Hydroxyadipyl-CoA <=> 3-Oxoadipyl-CoA. (3S)-3-Hydroxyadipyl-CoA + NAD+ <=> 3-Oxoadipyl-CoA + NADH + H+ (R06941, EC 1.1.1.35). Catalysed by 3-hydroxyacyl-CoA dehydrogenase: 129613335.
- D-Fructose 6-phosphate <=> D-Mannose 6-phosphate. D-Mannose 6-phosphate <=> D-Fructose 6-phosphate (R00772, EC 5.3.1.8). Catalysed by mannose-6-phosphate isomerase: Mpi (129608830).
- Oxaloacetate <=> L-Aspartate. L-Aspartate + 2-Oxoglutarate <=> Oxaloacetate + L-Glutamate (R00355, EC 2.6.1.1). Catalysed by aspartate aminotransferase, cytoplasmic: Got1; aspartate aminotransferase, mitochondrial: Got2.
- Pyruvate <=> L-Alanine. L-Alanine + 2-Oxoglutarate <=> Pyruvate + L-Glutamate (R00258, EC 2.6.1.2). Catalysed by alanine transaminase: 129613146.
- 7,8-Dihydroneopterin 3'-triphosphate <=> 6-Carboxy-5,6,7,8-tetrahydropterin. 7,8-Dihydroneopterin 3'-triphosphate + H2O <=> 6-Carboxy-5,6,7,8-tetrahydropterin + Acetaldehyde + Triphosphate (R09959, EC 4.1.2.50). Catalysed by 6-pyruvoyltetrahydropterin/6-carboxytetrahydropterin synthase: purple.
- 2,3,4,5-Tetrahydrodipicolinate <=> LL-2,6-Diaminoheptanedioate. LL-2,6-Diaminoheptanedioate + 2-Oxoglutarate <=> 2,3,4,5-Tetrahydrodipicolinate + L-Glutamate + H2O (R07613, EC 2.6.1.83). Catalysed by LL-diaminopimelate aminotransferase: 129617413.
- Acetate <=> Acetyl-CoA. ATP + Acetate + CoA <=> AMP + Diphosphate + Acetyl-CoA (R00235, EC 6.2.1.1). Catalysed by acetyl-CoA synthetase: AcCoAS (129611528).
- L-Gulono-1,4-lactone <=> L-xylo-Hexulonolactone. L-Gulono-1,4-lactone + Oxygen <=> L-xylo-Hexulonolactone + Hydrogen peroxide (R03184, EC 1.1.3.8). Catalysed by L-gulonolactone oxidase: 129617679.
- 2-Oxo-3-hydroxy-4-phosphobutanoate <=> O-Phospho-4-hydroxy-L-threonine. O-Phospho-4-hydroxy-L-threonine + 2-Oxoglutarate <=> 2-Oxo-3-hydroxy-4-phosphobutanoate + L-Glutamate (R05085, EC 2.6.1.52). Catalysed by phosphoserine aminotransferase: 129611785.
- Pyridoxine phosphate <=> Pyridoxal phosphate. Pyridoxine phosphate + Oxygen <=> Hydrogen peroxide + Pyridoxal phosphate (R00278, EC 1.4.3.5). Catalysed by pyridoxamine 5'-phosphate oxidase: 129608016, 129617101.
- Thiamin monophosphate <=> Thiamine. Thiamin monophosphate + H2O <=> Thiamine + Orthophosphate (R02135, EC 3.1.3.1, 3.1.3.2). Catalysed by alkaline phosphatase: 129605535, 129605540, Alp4, 129607632, Alp12, 129610970, 129611697, 129612000; low molecular weight phosphotyrosine protein phosphatase: 129614471, 129614472, 129614512, 129614536.
- Thiamine <=> Thiamin diphosphate. ATP + Thiamine <=> AMP + Thiamin diphosphate (R00619, EC 2.7.6.2). Catalysed by thiamine pyrophosphokinase: 129612778.
- L-Tryptophan <=> Tryptamine. L-Tryptophan <=> Tryptamine + CO2 (R00685, EC 4.1.1.105, 4.1.1.28). Catalysed by aromatic-L-amino-acid/L-tryptophan decarboxylase: 129608867, 129612370.
- 17alpha-Hydroxypregnenolone <=> 17alpha-Hydroxyprogesterone. 17alpha-Hydroxypregnenolone + NAD+ <=> 17alpha-Hydroxyprogesterone + NADH + H+ (R03327, EC 1.1.1.145, 5.3.3.1). Catalysed by 3beta-hydroxy-Delta5-steroid dehydrogenase / steroid Delta-isomerase: 129611542.
- Pregnenolone <=> Progesterone. Pregnenolone + NAD+ <=> Progesterone + NADH + H+ (R02216, EC 1.1.1.145, 5.3.3.1). Catalysed by 3beta-hydroxy-Delta5-steroid dehydrogenase / steroid Delta-isomerase: 129611542.
- [Protein]-L-serine + UDP-N-acetyl-D-galactosamine <=> Tn antigen. UDP-N-acetyl-D-galactosamine + [Protein]-L-serine <=> UDP + Tn antigen (R05907, EC 2.4.1.41). Catalysed by polypeptide N-acetylgalactosaminyltransferase: 129605885, 129605886, 129605899, 129605910, Pgant9 (129606339), Pgant3 (129607275), 129608740, Pgant5 (129608760), 129610989, Pgant1 (129611017), Pgant2 (129615197), 129617198, 129617677, 129618479, Pgant7 (129618709), 129618931.
- Tn antigen <=> Thomsen-Friedenreich antigen. UDP-D-galactose + Tn antigen <=> UDP + Thomsen-Friedenreich antigen (R05908, EC 2.4.1.122). Catalysed by glycoprotein-N-acetylgalactosamine 3-beta-galactosyltransferase: 129609419, 129609456, 129609457, 129618544.
- L-Threonine <=> 2-Oxobutanoate. L-Threonine <=> 2-Oxobutanoate + Ammonia (R00996, EC 4.3.1.19). Catalysed by threonine dehydratase: 129611760.
- L-Cystathionine <=> L-Cysteine. L-Cystathionine + H2O <=> L-Cysteine + Ammonia + 2-Oxobutanoate (R01001, EC 4.4.1.1). Catalysed by cystathionine gamma-lyase: Cth (129613151).
- L-Tyrosine <=> Tyramine. L-Tyrosine <=> Tyramine + CO2 (R00736, EC 4.1.1.28). Catalysed by aromatic-L-amino-acid/L-tryptophan decarboxylase: 129608867, 129612370.
- Indoleglycerol phosphate <=> L-Tryptophan. L-Serine + Indoleglycerol phosphate <=> L-Tryptophan + D-Glyceraldehyde 3-phosphate + H2O (R02722, EC 4.2.1.20). Catalysed by tryptophan synthase: 129618272.
- (2R)-3-Sulfolactate <=> 3-Sulfopyruvate. (2R)-3-Sulfolactate + NAD+ <=> 3-Sulfopyruvate + NADH + H+ (R07136, EC 1.1.1.37). Catalysed by malate dehydrogenase: Mdh1; malate dehydrogenase: Mdh2.
- N-Acetylornithine <=> L-Ornithine. N-Acetylornithine + H2O <=> Acetate + L-Ornithine (R00669, EC 3.5.1.14). Catalysed by aminoacylase: 129618702.
- L-Aspartate <=> beta-Alanine. L-Aspartate <=> beta-Alanine + CO2 (R00489, EC 4.1.1.11, 4.1.1.15). Catalysed by glutamate decarboxylase: Gad1; sulfinoalanine decarboxylase / aspartate 1-decarboxylase: black (129606056), 129618884.
- Acetoacetate <=> (R)-3-Hydroxybutanoate. (R)-3-Hydroxybutanoate + NAD+ <=> Acetoacetate + NADH + H+ (R01361, EC 1.1.1.30). Catalysed by 3-hydroxybutyrate dehydrogenase: sro (129611703), 129616706.
- L-Serine <=> Pyruvate. L-Serine <=> Pyruvate + Ammonia (R00220, EC 4.3.1.19). Catalysed by threonine dehydratase: 129611760.
- 3-Aminopropanal <=> beta-Alanine. 3-Aminopropanal + NAD+ + H2O <=> beta-Alanine + NADH + H+ (R00904, EC 1.2.1.3, 1.2.1.5). Catalysed by aldehyde dehydrogenase (NAD+): Aldh, 129612227; aldehyde dehydrogenase (NAD(P)+): Aldh-III (129607538); aldehyde dehydrogenase family 7 member A1: Aldh7A1.
- N-Acetyl-alpha-D-galactosamine 1-phosphate <=> UDP-N-acetyl-D-galactosamine. UTP + N-Acetyl-alpha-D-galactosamine 1-phosphate <=> Diphosphate + UDP-N-acetyl-D-galactosamine (R10183, EC 2.7.7.83). Catalysed by UDP-N-acetylglucosamine/UDP-N-acetylgalactosamine diphosphorylase: mmy.
- (S)-Malate <=> Pyruvate + CO2. (S)-Malate + NADP+ <=> Pyruvate + CO2 + NADPH + H+ (R00216, EC 1.1.1.40). Catalysed by malate dehydrogenase (oxaloacetate-decarboxylating)(NADP+): Men (129609148), Men-b (129614401), 129618270.
- Sulfate <=> Adenylyl sulfate. ATP + Sulfate <=> Diphosphate + Adenylyl sulfate (R00529, EC 2.7.7.4). Catalysed by sulfate adenylyltransferase: 129617201; 3'-phosphoadenosine 5'-phosphosulfate synthase: Papss (129606771).
- Adenylyl sulfate <=> 3'-Phosphoadenylyl sulfate. ATP + Adenylyl sulfate <=> ADP + 3'-Phosphoadenylyl sulfate (R00509, EC 2.7.1.25). Catalysed by 3'-phosphoadenosine 5'-phosphosulfate synthase: Papss.
- D-erythro-3-Methylmalate <=> 2-Oxobutanoate. 2-Oxobutanoate + CO2 + NADH + H+ <=> D-erythro-3-Methylmalate + NAD+ (R00994, EC 1.1.1.85). Catalysed by 3-isopropylmalate dehydrogenase: 129617604.
- 2,5-Dioxopentanoate <=> 2-Oxoglutarate. 2,5-Dioxopentanoate + NADP+ + H2O <=> 2-Oxoglutarate + NADPH + H+ (R00264, EC 1.2.1.3). Catalysed by aldehyde dehydrogenase (NAD+): Aldh, 129612227.
- Phenylpyruvate <=> L-Phenylalanine. L-Phenylalanine + 2-Oxoglutarate <=> Phenylpyruvate + L-Glutamate (R00694, EC 2.6.1.1, 2.6.1.5). Catalysed by tyrosine aminotransferase: Tat; aspartate aminotransferase, cytoplasmic: Got1; aspartate aminotransferase, mitochondrial: Got2.
- 1D-myo-Inositol 1,3,4,6-tetrakisphosphate <=> 1D-myo-Inositol 1,3,4,5,6-pentakisphosphate. ATP + 1D-myo-Inositol 1,3,4,6-tetrakisphosphate <=> ADP + 1D-myo-Inositol 1,3,4,5,6-pentakisphosphate (R03478, EC 2.7.1.140). Catalysed by inositol-polyphosphate multikinase: Ipk2 (129613334).
- (2R,3S)-3-Isopropylmalate <=> (2S)-2-Isopropyl-3-oxosuccinate. (2R,3S)-3-Isopropylmalate + NAD+ <=> (2S)-2-Isopropyl-3-oxosuccinate + NADH + H+ (R04426, EC 1.1.1.85). Catalysed by 3-isopropylmalate dehydrogenase: 129617604.
- L-Glutamate 5-semialdehyde <=> L-Glutamate. L-Glutamate 5-semialdehyde + NADP+ + H2O <=> L-Glutamate + NADPH + H+ (R13148, EC 1.2.1.88). Catalysed by 1-pyrroline-5-carboxylate dehydrogenase: P5CDh1 (129614707), 129618373.
- D-Mannose 6-phosphate <=> 3-Deoxy-D-glycero-D-galacto-non-2-ulopyranosonate 9-phosphate. Phosphoenolpyruvate + D-Mannose 6-phosphate + H2O <=> 3-Deoxy-D-glycero-D-galacto-non-2-ulopyranosonate 9-phosphate + Orthophosphate (R11439, EC 2.5.1.132). Catalysed by sialic acid synthase: NANS.
- 3-Deoxy-D-glycero-D-galacto-non-2-ulopyranosonate <=> CMP-3-deoxy-D-glycero-D-galacto-non-2-ulopyranosonate. CTP + 3-Deoxy-D-glycero-D-galacto-non-2-ulopyranosonate <=> Diphosphate + CMP-3-deoxy-D-glycero-D-galacto-non-2-ulopyranosonate (R11441, EC 2.7.7.92). Catalysed by N-acylneuraminate/3-deoxy-D-glycero-D-galacto-nononate cytidylyltransferase: Csas.
- UDP-glucuronate <=> UDP-D-xylose. UDP-glucuronate <=> UDP-D-xylose + CO2 (R01384, EC 4.1.1.35). Catalysed by UDP-glucuronate decarboxylase: Uxs (129605442).
- myo-Inositol <=> D-Glucuronate. myo-Inositol + Oxygen <=> D-Glucuronate + H2O (R01184, EC 1.13.99.1). Catalysed by inositol oxygenase: 129617229.
- N-Acetyl-D-glucosamine <=> N-Acetyl-D-glucosamine 6-phosphate. ATP + N-Acetyl-D-glucosamine <=> ADP + N-Acetyl-D-glucosamine 6-phosphate (R01201, EC 2.7.1.59). Catalysed by N-acetylglucosamine kinase: 129614285.
- N-Acylsphingosine <=> Glucosylceramide. UDP-glucose + N-Acylsphingosine <=> UDP + Glucosylceramide (R01497, EC 2.4.1.80). Catalysed by ceramide glucosyltransferase: GlcT (129614714).
- Betaine aldehyde <=> Betaine. Betaine aldehyde + NAD+ + H2O <=> Betaine + NADH + 2 H+ (R02565, EC 1.2.1.8). Catalysed by aldehyde dehydrogenase family 7 member A1: Aldh7A1.
- Betaine aldehyde <=> Betaine. Betaine aldehyde + NADP+ + H2O <=> Betaine + NADPH + 2 H+ (R02566, EC 1.2.1.8). Catalysed by aldehyde dehydrogenase family 7 member A1: Aldh7A1.
- Lactosylceramide <=> Globotriaosylceramide. UDP-D-galactose + Lactosylceramide <=> UDP + Globotriaosylceramide (R05960, EC 2.4.1.228). Catalysed by lactosylceramide 4-alpha-galactosyltransferase: 129608321.
- Hexadecanoic acid <=> Palmitoyl-CoA. ATP + Hexadecanoic acid + CoA <=> AMP + Palmitoyl-CoA + Diphosphate (R01280, EC 6.2.1.3). Catalysed by long-chain-fatty-acid---CoA ligase: 129614813, Acsl (129615557); long-chain-fatty-acid---CoA ligase: 129606039, 129606040, 129606100, 129606128, 129606135, 129616015, bgm (129618072).
- Ubiquinone + NADH + H+ => Ubiquinol + NAD+. Ubiquinone + NADH + H+ + 4 H+ <=> Ubiquinol + NAD+ + 4 H+ (R11945, EC 7.1.1.2). Catalysed by NADH dehydrogenase (ubiquinone) Fe-S protein 1: ND-75 (129618718); NADH dehydrogenase (ubiquinone) Fe-S protein 2: ND-49 (129609591); NADH dehydrogenase (ubiquinone) Fe-S protein 3: ND-30 (129605245); NADH dehydrogenase (ubiquinone) Fe-S protein 7: 129605498; NADH dehydrogenase (ubiquinone) Fe-S protein 8: ND-23 (129616148); NADH dehydrogenase (ubiquinone) flavoprotein 1: ND-51 (129609432); NADH dehydrogenase (ubiquinone) flavoprotein 2: ND-24 (129616578).
- Ubiquinone + Succinate <=> Ubiquinol + Fumarate (R13223, EC 1.3.5.1). Catalysed by succinate dehydrogenase (ubiquinone) flavoprotein subunit: SdhA; succinate dehydrogenase (ubiquinone) iron-sulfur subunit: SdhB, 129617869.
- D-Ribose 5-phosphate <=> 5-Phospho-alpha-D-ribose 1-diphosphate. ATP + D-Ribose 5-phosphate <=> AMP + 5-Phospho-alpha-D-ribose 1-diphosphate (R01049, EC 2.7.6.1). Catalysed by ribose-phosphate pyrophosphokinase: Prps (129614734), 129616410, 129616905.
- (Glc)3 (GlcNAc)2 (Man)9 (PP-Dol)1 + Protein asparagine <=> Dolichyl diphosphate + (Glc)3 (GlcNAc)2 (Man)9 (Asn)1. Protein asparagine + G00008 <=> Dolichyl diphosphate + G00009 (R05976, EC 2.4.99.18). Catalysed by dolichyl-diphosphooligosaccharide---protein glycosyltransferase: Stt3B (129607070), Stt3A (129613140); dolichyl-diphosphooligosaccharide---protein glycosyltransferase subunit 1 (ribophorin I): 129608571; dolichyl-diphosphooligosaccharide---protein glycosyltransferase subunit 2 (ribophorin II): OstDelta (129610821); dolichyl-diphosphooligosaccharide---protein glycosyltransferase subunit DAD1/OST2: Dad1 (129615427); dolichyl-diphosphooligosaccharide---protein glycosyltransferase subunit DDOST/WBP1: Ost48 (129618964).
- Malonyl-[acyl-carrier protein] + Hexadecanoyl-[acp] <=> 3-Oxostearoyl-[acp]. Hexadecanoyl-[acp] + Malonyl-[acyl-carrier protein] <=> 3-Oxostearoyl-[acp] + Acyl-carrier protein + CO2 (R07762, EC 2.3.1.179, 2.3.1.199). Catalysed by 3-oxoacyl-[acyl-carrier-protein] synthase II: 129606880; elongation of very long chain fatty acids protein 6: Baldspot (129613492).
- Octanoic acid <=> [Lipoyl-carrier protein E2]-N6-octanoyl-L-lysine. ATP + Octanoic acid + Lipoyl-carrier protein E2 <=> [Lipoyl-carrier protein E2]-N6-octanoyl-L-lysine + AMP + Diphosphate (R12429, EC 6.3.1.20). Catalysed by lipoate---protein ligase: 129617595.
- Tetradecanoyl-[acp] <=> Tetradecanoic acid. Tetradecanoyl-[acp] + H2O <=> Acyl-carrier protein + Tetradecanoic acid (R08159, EC 3.1.2.14). Catalysed by fatty acid synthase, animal type: FASN1, 129609631, FASN3.
- Hexadecanoyl-[acp] <=> Hexadecanoic acid. Hexadecanoyl-[acp] + H2O <=> Acyl-carrier protein + Hexadecanoic acid (R01706, EC 2.3.1.85). Catalysed by fatty acid synthase, animal type: FASN1, 129609631, FASN3.
- Hexadecanoic acid <=> Palmitoyl-CoA. Palmitoyl-CoA + H2O <=> CoA + Hexadecanoic acid (R01274, EC 3.1.2.2, 3.1.2.22). Catalysed by acyl-coenzyme A thioesterase 1/2/4: 129617032; palmitoyl-protein thioesterase: Ppt1 (129605494), Ppt2 (129615631).
- Palmitoyl-CoA + Retinol <=> CoA + Retinyl palmitate (R02367, EC 2.3.1.76). Catalysed by diacylglycerol O-acyltransferase 1: mdy.
- Retinol <=> Retinal. Retinol + NAD+ <=> Retinal + NADH + H+ (R02124, EC 1.1.1.1, 1.1.1.105). Catalysed by S-(hydroxymethyl)glutathione dehydrogenase / alcohol dehydrogenase: Fdh (129613925); alcohol dehydrogenase, propanol-preferring: 129617273, 129617446, 129617447, 129617449, 129617450; all-trans-retinol dehydrogenase (NAD+): 129608352, 129615281.
- Links Retinol and Retinyl ester. Acyl-CoA + Retinol <=> CoA + Retinyl ester (R02366, EC 2.3.1.76). Catalysed by diacylglycerol O-acyltransferase 1: mdy.
- 11-cis-Retinol <=> 11-cis-Retinyl palmitate. Palmitoyl-CoA + 11-cis-Retinol <=> CoA + 11-cis-Retinyl palmitate (R08381, EC 2.3.1.76). Catalysed by diacylglycerol O-acyltransferase 1: mdy.
- Retinol <=> Retinal. Retinol + NADP+ <=> Retinal + NADPH + H+ (R08379, EC 1.1.1.300, 1.1.1.-). Catalysed by dehydrogenase/reductase SDR family member 4: Dhrs4 (129608635), 129617823.
- CoA <=> Acyl-carrier protein. CoA + Apo-[acyl-carrier protein] <=> Adenosine 3',5'-bisphosphate + Acyl-carrier protein (R01625, EC 2.7.8.-). Catalysed by 4'-phosphopantetheinyl transferase: 129609001.
- Malonyl-CoA <=> Very-long-chain 3-oxoacyl-CoA. Very-long-chain acyl-CoA + Malonyl-CoA <=> Very-long-chain 3-oxoacyl-CoA + CO2 + CoA (R10825, EC 2.3.1.199). Catalysed by elongation of very long chain fatty acids protein 6: Baldspot; elongation of very long chain fatty acids protein 4: 129612650; elongation of very long chain fatty acids protein 7: 129611853, Elovl7 (129613624), 129614315.
- Acetoacetyl-CoA <=> Acetoacetate. Succinyl-CoA + Acetoacetate <=> Succinate + Acetoacetyl-CoA (R00410, EC 2.8.3.5). Catalysed by 3-oxoacid CoA-transferase: SCOT (129609091).
- Cholesterol <=> 7-Dehydrocholesterol. Cholesterol + Oxygen + NADH + H+ <=> 7-Dehydrocholesterol + NAD+ + 2 H2O (R11007, EC 1.14.19.21). Catalysed by cholesterol 7-desaturase: nvd (129605773).
- Cholesterol <=> 7-Dehydrocholesterol. Cholesterol + Oxygen + NADPH + H+ <=> 7-Dehydrocholesterol + NADP+ + 2 H2O (R11008, EC 1.14.19.21). Catalysed by cholesterol 7-desaturase: nvd.
- Carnosine <=> beta-Alanyl-N(pi)-methyl-L-histidine. S-Adenosyl-L-methionine + Carnosine <=> S-Adenosyl-L-homocysteine + beta-Alanyl-N(pi)-methyl-L-histidine (R02144, EC 2.1.1.22). Catalysed by carnosine N-methyltransferase: 129606344.
- beta-Alanine <=> Carnosine. Carnosine + H2O <=> beta-Alanine + L-Histidine (R01166, EC 3.4.13.18). Catalysed by cytosolic nonspecific dipeptidase: Cndp2 (129607628), 129617506.
- Methylmalonate <=> (R)-Methylmalonyl-CoA. Methylmalonate + CoA + ATP <=> (R)-Methylmalonyl-CoA + AMP + Diphosphate (R03383, EC 6.2.1.-). Catalysed by malonyl-CoA/methylmalonyl-CoA synthetase: Acsf3 (129614116).
- Propanoyl-CoA <=> 2-Methylacetoacetyl-CoA. Propanoyl-CoA + Acetyl-CoA <=> CoA + 2-Methylacetoacetyl-CoA (R00927, EC 2.3.1.16). Catalysed by acetyl-CoA acyltransferase 2: yip2; acetyl-CoA acyltransferase: Mtpbeta.
- Propanoyl-CoA <=> Enzyme N6-(S-propyldihydrolipoyl)lysine. Propanoyl-CoA + Enzyme N6-(dihydrolipoyl)lysine <=> CoA + Enzyme N6-(S-propyldihydrolipoyl)lysine (R10998, EC 2.3.1.168). Catalysed by 2-oxoisovalerate dehydrogenase E2 component (dihydrolipoyl transacylase): Dbct.
- L-Glutamate <=> L-Glutamine. L-Glutamine + H2O <=> L-Glutamate + Ammonia (R00256, EC 3.5.1.2, 6.3.5.5). Catalysed by glutaminase: GLS (129614634); carbamoyl-phosphate synthase / aspartate carbamoyltransferase / dihydroorotase: rudimentary.
- 2-Oxoglutaramate <=> 2-Oxoglutarate. 2-Oxoglutaramate + H2O <=> 2-Oxoglutarate + Ammonia (R00269, EC 3.5.1.3). Catalysed by omega-amidase: 129611728, 129611810.
- 2-Oxoglutarate <=> L-Glutamate. 2 L-Glutamate + NAD+ <=> L-Glutamine + 2-Oxoglutarate + NADH + H+ (R00093, EC 1.4.1.14). Catalysed by glutamate synthase (NADH): 129610451, 129618227.
- L-Glutamate <=> (S)-1-Pyrroline-5-carboxylate. (S)-1-Pyrroline-5-carboxylate + NAD+ + 2 H2O <=> L-Glutamate + NADH + H+ (R00707, EC 1.2.1.88). Catalysed by 1-pyrroline-5-carboxylate dehydrogenase: P5CDh1, 129618373.
- 2-Oxoglutarate <=> L-Glutamate. L-Glutamate + NAD+ + H2O <=> 2-Oxoglutarate + Ammonia + NADH + H+ (R00243, EC 1.4.1.3). Catalysed by glutamate dehydrogenase (NAD(P)+): Gdh.
- Glycine + 2-Oxoglutarate <=> Glyoxylate + L-Glutamate. Glycine + H2O + Oxygen <=> Glyoxylate + Ammonia + Hydrogen peroxide (R00366, EC 1.4.3.3). Catalysed by D-amino-acid oxidase: Daao2 (129610649).
- Glyoxylate <=> Glycolate. Glycolate + NADP+ <=> Glyoxylate + NADPH + H+ (R00465, EC 1.1.1.79). Catalysed by glyoxylate/hydroxypyruvate reductase: 129609593, 129609696.
- (4R)-4-Hydroxy-2-oxoglutarate <=> L-erythro-4-Hydroxyglutamate. L-erythro-4-Hydroxyglutamate + 2-Oxoglutarate <=> (4R)-4-Hydroxy-2-oxoglutarate + L-Glutamate (R05052, EC 2.6.1.1). Catalysed by aspartate aminotransferase, cytoplasmic: Got1; aspartate aminotransferase, mitochondrial: Got2.
- L-erythro-4-Hydroxyglutamate <=> L-1-Pyrroline-3-hydroxy-5-carboxylate. L-1-Pyrroline-3-hydroxy-5-carboxylate + NAD+ + 2 H2O <=> L-erythro-4-Hydroxyglutamate + NADH + H+ (R04444, EC 1.2.1.88). Catalysed by 1-pyrroline-5-carboxylate dehydrogenase: P5CDh1, 129618373.
- L-erythro-4-Hydroxyglutamate <=> L-1-Pyrroline-3-hydroxy-5-carboxylate. L-1-Pyrroline-3-hydroxy-5-carboxylate + NADP+ + 2 H2O <=> L-erythro-4-Hydroxyglutamate + NADPH + H+ (R04445, EC 1.2.1.88). Catalysed by 1-pyrroline-5-carboxylate dehydrogenase: P5CDh1, 129618373.
- L-erythro-4-Hydroxyglutamate <=> L-4-Hydroxyglutamate semialdehyde. L-erythro-4-Hydroxyglutamate + NADH + H+ <=> L-4-Hydroxyglutamate semialdehyde + NAD+ + H2O (R05051, EC 1.2.1.88). Catalysed by 1-pyrroline-5-carboxylate dehydrogenase: P5CDh1, 129618373.
- L-Serine + Glyoxylate <=> Glycine + Hydroxypyruvate. L-Serine + Pyruvate <=> Hydroxypyruvate + L-Alanine (R00585, EC 2.6.1.51). Catalysed by alanine-glyoxylate transaminase / serine-glyoxylate transaminase / serine-pyruvate transaminase: 129611035, 129617136.
